Lactobacillus aviarius strain UMNLAv97 (Tjmoutinho/Lactobacillus): Pyrimidine metabolism
Organism: Ligilactobacillus aviarius
36 reactions and 30 genes.
The model file names no subsystems; reactions are grouped by the subsystem or pathway that their identifiers have in BiGG, VMH, KEGG or MetaCyc, so a group may be only a fragment of its pathway.

reaction | equation | compartment | EC | gene rule | PMID
ATP:CMP phosphotransferase | ATP + CMP + H+ <=> ADP + CDP | cytosol | 2.7.4.14, 2.7.4.25 | 1606__SBML_DOT@SBML_DOT__peg_._971 | -
2'-Deoxycytidine diphosphate:oxidized-thioredoxin 2'-oxidoreductase | CDP + trdrd => H2O + dCDP + trdox | cytosol | 1.17.4.1 | 1606__SBML_DOT@SBML_DOT__peg_._638 and 1606__SBML_DOT@SBML_DOT__peg_._639 and 1606__SBML_DOT@SBML_DOT__peg_._640 | -
ATP:dCMP phosphotransferase | ATP + H+ + dCMP <=> ADP + dCDP | cytosol | 2.7.4.14, 2.7.4.25 | 1606__SBML_DOT@SBML_DOT__peg_._971 | -
NADPH:oxidized-thioredoxin oxidoreductase | NADPH + H+ + trdox <=> NADP + trdrd | cytosol | 1.6.4.5, 1.8.1.9 | 1606__SBML_DOT@SBML_DOT__peg_._678 or 1606__SBML_DOT@SBML_DOT__peg_._988 | -
2'-Deoxyuridine 5'-diphosphate:oxidized-thioredoxin 2'-oxidoreductase | UDP + trdrd => H2O + dUDP + trdox | cytosol | 1.17.4.1 | 1606__SBML_DOT@SBML_DOT__peg_._638 and 1606__SBML_DOT@SBML_DOT__peg_._639 and 1606__SBML_DOT@SBML_DOT__peg_._640 | -
ATP:dUMP phosphotransferase | ATP + H+ + dUMP <=> ADP + dUDP | cytosol | 2.7.4.4, 2.7.4.9 | 1606__SBML_DOT@SBML_DOT__peg_._440 | -
2'-Deoxyuridine 5'-triphosphate:oxydized-thioredoxin 2'-oxidoreductase | CTP + trdrd => H2O + dCTP + trdox | cytosol | 1.17.4.2 | - | -
Cytosine aminohydrolase | H2O + H+ + Cytosine => NH3 + Uracil | cytosol | 3.5.4.1 | 1606__SBML_DOT@SBML_DOT__peg_._301 | -
uracil hydro-lyase (adding D-ribose 5-phosphate;pseudouridine-5'-phosphate-forming) | Uracil + ribose-5-phosphate => H2O + Pseudouridine 5'-phosphate | cytosol | 3.2.-.-, 4.2.1.70 | 1606__SBML_DOT@SBML_DOT__peg_._368 and 1606__SBML_DOT@SBML_DOT__peg_._69 and 1606__SBML_DOT@SBML_DOT__peg_._976 | -
UMP:diphosphate phospho-alpha-D-ribosyltransferase | Uracil + PRPP => PPi + H+ + UMP | cytosol | 2.4.2.9 | 1606__SBML_DOT@SBML_DOT__peg_._1101 and 1606__SBML_DOT@SBML_DOT__peg_._70 | -
GTP:uridine 5'-phosphotransferase | GTP + Uridine <=> GDP + H+ + UMP | cytosol | 2.7.1.48 | 1606__SBML_DOT@SBML_DOT__peg_._94 | -
ATP:UMP phosphotransferase | ATP + H+ + UMP <=> ADP + UDP | cytosol | 2.7.4.14, 2.7.4.22, 2.7.4.4 | 1606__SBML_DOT@SBML_DOT__peg_._129 or 1606__SBML_DOT@SBML_DOT__peg_._440 | -
ATP:uridine 5'-phosphotransferase | ATP + Uridine <=> ADP + H+ + UMP | cytosol | 2.7.1.48 | 1606__SBML_DOT@SBML_DOT__peg_._94 | -
ITP:uridine 5'-phosphotransferase | ITP + Uridine <=> H+ + IDP + UMP | cytosol | 2.7.1.48 | 1606__SBML_DOT@SBML_DOT__peg_._94 | -
ITP:cytidine 5'-phosphotransferase | ITP + Cytidine <=> CMP + H+ + IDP | cytosol | 2.7.1.48 | 1606__SBML_DOT@SBML_DOT__peg_._971 | -
dCMP aminohydrolase | H2O + H+ + dCMP => NH3 + dUMP | cytosol | 3.5.4.12 | 1606__SBML_DOT@SBML_DOT__peg_._1188 | -
ATP:deoxyuridine 5'-phosphotransferase | ATP + Deoxyuridine <=> ADP + H+ + dUMP | cytosol | 2.7.1.21 | 1606__SBML_DOT@SBML_DOT__peg_._1097 | -
5,10-Methylenetetrahydrofolate:dUMP C-methyltransferase | 5-10-Methylenetetrahydrofolate + dUMP => dTMP + Dihydrofolate | cytosol | 2.1.1.45 | 1606__SBML_DOT@SBML_DOT__peg_._962 | -
ATP:thymidine 5'-phosphotransferase | ATP + Thymidine <=> ADP + H+ + dTMP | cytosol | 2.7.1.21 | 1606__SBML_DOT@SBML_DOT__peg_._1097 | -
ATP:dTMP phosphotransferase | ATP + H+ + dTMP <=> ADP + dTDP | cytosol | 2.7.4.12, 2.7.4.13, 2.7.4.9 | 1606__SBML_DOT@SBML_DOT__peg_._629 | -
Orotidine-5'-phosphate:diphosphate phospho-alpha-D-ribosyl-transferase | PRPP + Orotate => PPi + H+ + Orotidylic acid | cytosol | 2.4.2.10 | 1606__SBML_DOT@SBML_DOT__peg_._77 or 1606__SBML_DOT@SBML_DOT__peg_._62 | -
orotidine-5'-phosphate carboxy-lyase (UMP-forming) | H+ + Orotidylic acid => CO2 + UMP | cytosol | 4.1.1.23 | 1606__SBML_DOT@SBML_DOT__peg_._76 | -
(S)-Dihydroorotate amidohydrolase | H2O + S-Dihydroorotate <=> H+ + N-Carbamoyl-L-aspartate | cytosol | 3.5.2.3 | 1606__SBML_DOT@SBML_DOT__peg_._72 | -
GTP:cytidine 5'-phosphotransferase | GTP + Cytidine <=> GDP + CMP + H+ | cytosol | 2.7.1.-, 2.7.1.48 | 1606__SBML_DOT@SBML_DOT__peg_._94 | -
2',3'-Cyclic CMP 3'-nucleotidohydrolase | H2O + 2',3'-Cyclic CMP => H+ + 3'-CMP | cytosol | 3.1.4.16 | 1606__SBML_DOT@SBML_DOT__peg_._880 | -
2',3'-Cyclic UMP 3'-nucleotidohydrolase | H2O + 2',3'-Cyclic UMP => H+ + 3'-UMP | cytosol | 3.1.4.16 | 1606__SBML_DOT@SBML_DOT__peg_._880 | -
UTP:L-glutamine amido-ligase (ADP-forming) | H2O + ATP + L-Glutamine + UTP => ADP + Phosphate + L-Glutamate + CTP + 2 H+ | cytosol | 6.3.4.2 | 1606__SBML_DOT@SBML_DOT__peg_._671 | -
UTP:ammonia ligase(ADP-forming) | ATP + NH3 + UTP <=> ADP + Phosphate + CTP + 2 H+ | cytosol | 6.3.4.2 | 1606__SBML_DOT@SBML_DOT__peg_._671 | -
5-Methylcytosine aminohydrolase | H2O + H+ + 5-Methylcytosine => NH3 + Thymine | cytosol | 3.5.4.1 | 1606__SBML_DOT@SBML_DOT__peg_._301 | -
hydrogen-carbonate:L-glutamine amido-ligase (ADP-forming, carbamate-phosphorylating) | H2O + 2 ATP + L-Glutamine + H2CO3 => 2 ADP + Phosphate + L-Glutamate + 2 H+ + Carbamoylphosphate | cytosol | 6.3.5.5 | 1606__SBML_DOT@SBML_DOT__peg_._73 and 1606__SBML_DOT@SBML_DOT__peg_._74 | -
Carbamoyl-phosphate:L-aspartate carbamoyltransferase | L-Aspartate + Carbamoylphosphate => Phosphate + H+ + N-Carbamoyl-L-aspartate | cytosol | 2.1.3.2 | 1606__SBML_DOT@SBML_DOT__peg_._71 | -
ATP:cytidine 5'-phosphotransferase | ATP + Cytidine <=> ADP + CMP + H+ | cytosol | 2.7.1.-, 2.7.1.213, 2.7.1.48 | 1606__SBML_DOT@SBML_DOT__peg_._94 | -
UTP:cytidine 5'-phosphotransferase | UTP + Cytidine <=> UDP + CMP + H+ | cytosol | 2.7.1.48 | 1606__SBML_DOT@SBML_DOT__peg_._94 | -
Deoxycytidine aminohydrolase | H2O + H+ + Deoxycytidine => NH3 + Deoxyuridine | cytosol | 3.5.4.14, 3.5.4.5 | 1606__SBML_DOT@SBML_DOT__peg_._1160 | -
Cytidine aminohydrolase | H2O + H+ + Cytidine => NH3 + Uridine | cytosol | 3.5.4.5 | 1606__SBML_DOT@SBML_DOT__peg_._1160 | -
dUTP nucleotidohydrolase | H2O + dUTP => PPi + 2 H+ + dUMP | cytosol | 3.6.1.19, 3.6.1.23 | 1606__SBML_DOT@SBML_DOT__peg_._757 | -